Cardiolipin Biosynthesis CL(22:6(4Z,7Z,10Z,13Z,16Z,19Z)/18:4(6Z,9Z,12Z,15Z)/18:0/14:0) (SMP0709288)

Organism: Rattus norvegicus
Category: Metabolite Pathway / Metabolic
Propagated by homology from S

Description:
Cardiolipin (CL) is an important component of the inner mitochondrial membrane where it constitutes about 20% of the total lipid composition. It is essential for the optimal function of numerous enzymes that are involved in mitochondrial energy metabolism (Wikipedia). Cardiolipin biosynthesis occurs mainly in the mitochondria, but there also exists an alternative synthesis route for CDP-diacylglycerol that takes place in the endoplasmic reticulum. This second route may supplement this pathway. All membrane-localized enzymes are coloured dark green in the image. First, dihydroxyacetone phosphate (or glycerone phosphate) from glycolysis is used by the cytosolic enzyme glycerol-3-phosphate dehydrogenase [NAD(+)] to synthesize sn-glycerol 3-phosphate. Second, the mitochondrial outer membrane enzyme glycerol-3-phosphate acyltransferase esterifies an acyl-group to the sn-1 position of sn-glycerol 3-phosphate to form 1-acyl-sn-glycerol 3-phosphate (lysophosphatidic acid or LPA). Third, the enzyme 1-acyl-sn-glycerol-3-phosphate acyltransferase converts LPA into phosphatidic acid (PA or 1,2-diacyl-sn-glycerol 3-phosphate) by esterifying an acyl-group to the sn-2 position of the glycerol backbone. PA is then transferred to the inner mitochondrial membrane to continue cardiolipin synthesis. Fourth, magnesium-dependent phosphatidate cytidylyltransferase catalyzes the conversion of PA into CDP-diacylglycerol. Fifth, CDP-diacylglycerol--glycerol-3-phosphate 3-phosphatidyltransferase synthesizes phosphatidylglycerophosphate (PGP). Sixth, phosphatidylglycerophosphatase and protein-tyrosine phosphatase dephosphorylates PGP to form phosphatidylglycerol (PG). Last, cardiolipin synthase catalyzes the synthesis of cardiolipin by transferring a phosphatidyl group from a second CDP-diacylglycerol to PG. It requires a divalent metal cation cofactor.

References:
PMID 15057822, PMID 22673903, PMID 15489334, PMID 15632090